A KEGG organism pathway
Organism: Lactococcus lactis subsp. cremoris MG1363 (Prokaryotes > Bacteria > Bacilli > Lactococcus)
Projected from a reference pathway through KEGG orthologs, so not all of it need apply to this organism.

Genes:
* llmg_1593: amino acid ABC transporter substrate binding protein [K02424]
* rpoD (llmg_0521): RNA polymerase sigma factor rpoD (Sigma-42) [K03086]

Name of this pathway: Flagellar assembly - Lactococcus lactis subsp. cremoris MG1363
KEGG pathway llm02040
Class: Cellular Processes > Cell motility
